Path2Models BMID000000140476: Polyketide sugar unit biosynthesis
Organism: Shigella sonnei 53G
2 reactions and 2 genes.
The model assigns no subsystems; reactions are grouped by the KEGG pathway of their KEGG reaction, so a group may be only a fragment of its pathway. Arrows are two-way because the pipeline did not curate directions.

reaction | equation | compartment | EC | gene rule | PMID
dTDPglucose 4,6-hydro-lyase | H2O + dTDP-4-dehydro-6-deoxy-alpha-D-glucose ⇌ dTDP-alpha-D-glucose | intracellular | 4.2.1.46 | SSON53_22765 | -
dTTP:alpha-D-glucose-1-phosphate thymidylyltransferase | H(+) + diphosphate(3-) + dTDP-alpha-D-glucose ⇌ H(+) + dTTP(3-) + alpha-D-glucose 1-phosphate(2-) | intracellular | 2.7.7.24, 2.7.7.33 | SSON53_22770 | -

Genes: SSON53_22765, SSON53_22770